ecoli (jotech/gapseq): fatty acid elongation -- saturated
Organism: an organism or community that the file does not name
88 reactions and 10 genes.

1. Dodecanoyl-[acyl-carrier protein]:malonyl-CoA C-acyltransferase(decarboxylating, oxoacyl- and enoyl-reducing), EC 1.3.1.9
   H+ + NADH + (2E)-Dodecenoyl-[acp] -> NAD + Dodecanoyl-ACP  (cytosol)
   Genes: NP_414579.4 or NP_415804.1 or NP_416216.5 or NP_416319.1

2. dodecanoyl-[acyl-carrier-protein]:malonyl-[acyl-carrier-protein] C-acyltransferase (decarboxylating), EC 2.3.1.179, 2.3.1.41
   H+ + Dodecanoyl-ACP + Malonyl-acyl-carrierprotein- -> CO2 + 3-oxotetradecanoyl-acp + ACP  (cytosol)
   Genes: NP_414579.4 or NP_415609.1 or NP_415613.1 or NP_416216.5 or NP_416319.1 or NP_416826.1

3. (3R)-3-Hydroxytetradecanoyl-[acyl-carrier-protein]:NADP+ oxidoreductase, EC 1.1.1.100
   NADP + HMA <-> H+ + NADPH + 3-oxotetradecanoyl-acp  (cytosol)
   Genes: NP_414579.4 or NP_415611.1 or NP_416216.5 or NP_416319.1

4. (3R)-3-Hydroxybutanoyl-[acyl-carrier-protein] hydro-lyase, EC 4.2.1.59
   (R)-3-Hydroxybutanoyl-[acyl-carrier protein] -> H2O + But-2-enoyl-[acyl-carrier protein]  (cytosol)
   Genes: NP_414722.1 or NP_415474.1

5. Butyryl-[acyl-carrier protein]:malonyl-CoA C-acyltransferase(decarboxylating, oxoacyl- and enoyl-reducing), EC 1.3.1.9
   H+ + NADH + But-2-enoyl-[acyl-carrier protein] -> NAD + Butyryl-ACP  (cytosol)
   Genes: NP_414579.4 or NP_415804.1 or NP_416216.5 or NP_416319.1

6. butyryl-[acyl-carrier protein]:malonyl-[acyl-carrier-protein] C-acyltransferase (decarboxylating), EC 2.3.1.179, 2.3.1.41
   H+ + Butyryl-ACP + Malonyl-acyl-carrierprotein- -> CO2 + 3-Oxohexanoyl-[acp] + ACP  (cytosol)
   Genes: NP_414579.4 or NP_415609.1 or NP_415613.1 or NP_416216.5 or NP_416319.1 or NP_416826.1

7. (3R)-3-Hydroxyhexanoyl-[acyl-carrier-protein]:NADP+ oxidoreductase, EC 1.1.1.100
   NADP + D-3-Hydroxyhexanoyl-[acp] <-> H+ + NADPH + 3-Oxohexanoyl-[acp]  (cytosol)
   Genes: NP_414579.4 or NP_415611.1 or NP_416216.5 or NP_416319.1

8. Butyryl-[acyl-carrier protein]:malonyl-CoA C-acyltransferase(decarboxylating, oxoacyl- and enoyl-reducing and thioester-hydrolysing), EC 1.3.1.10, 1.3.1.104, 1.3.1.39
   H+ + NADPH + But-2-enoyl-[acyl-carrier protein] -> NADP + Butyryl-ACP  (cytosol)
   Genes: NP_415804.1

9. 3-hydroxyacyl-[acyl-carrier-protein] dehydratase (n-C4:0), EC 4.2.1.59
   (R)-3-Hydroxyacyl-[acyl-carrier protein] <-> H2O + But-2-enoyl-[acyl-carrier protein]  (cytosol)
   Genes: NP_414722.1 or NP_415474.1

10. (3R)-3-Hydroxybutanoyl-[acyl-carrier-protein] hydro-lyase, EC 4.2.1.59
   D-3-Hydroxyhexanoyl-[acp] <-> H2O + (2E)-Hexenoyl-[acp]  (cytosol)
   Genes: NP_414579.4 or NP_414722.1 or NP_415474.1 or NP_416216.5 or NP_416319.1

11. Hexanoyl-[acyl-carrier protein]:malonyl-CoA C-acyltransferase(decarboxylating, oxoacyl- and enoyl-reducing), EC 1.3.1.9
   H+ + NADH + (2E)-Hexenoyl-[acp] -> NAD + Hexanoyl-ACP  (cytosol)
   Genes: NP_414579.4 or NP_415804.1 or NP_416216.5 or NP_416319.1

12. hexanoyl-[acyl-carrier protein]:malonyl-[acyl-carrier-protein] C-acyltransferase (decarboxylating), EC 2.3.1.179, 2.3.1.41
   H+ + Hexanoyl-ACP + Malonyl-acyl-carrierprotein- -> CO2 + 3-oxooctanoyl-acp + ACP  (cytosol)
   Genes: NP_414579.4 or NP_415609.1 or NP_415613.1 or NP_416216.5 or NP_416319.1 or NP_416826.1

13. (3R)-3-Hydroxyoctanoyl-[acyl-carrier-protein]:NADP+ oxidoreductase, EC 1.1.1.100
   NADP + (R)-3-Hydroxyoctanoyl-[acyl-carrier protein] <-> H+ + NADPH + 3-oxooctanoyl-acp  (cytosol)
   Genes: NP_414579.4 or NP_415611.1 or NP_416216.5 or NP_416319.1

14. Hexanoyl-[acyl-carrier protein]:oxoacyl- and enoyl-reducing and thioester-hydrolysing), EC 1.3.1.10, 1.3.1.104, 1.3.1.39
   H+ + NADPH + (2E)-Hexenoyl-[acp] -> NADP + Hexanoyl-ACP  (cytosol)
   Genes: NP_414579.4 or NP_415804.1 or NP_416216.5 or NP_416319.1

15. (3R)-3-Hydroxypalmitoyl-[acyl-carrier-protein] hydro-lyase, EC 4.2.1.59
   R-3-hydroxypalmitoyl-acyl-carrierprotein- <-> H2O + (2E)-Hexadecenoyl-[acp]  (cytosol)
   Genes: NP_414579.4 or NP_414722.1 or NP_415474.1 or NP_416216.5 or NP_416319.1

16. Hexadecanoyl-[acyl-carrier protein]:malonyl-CoA C-acyltransferase(decarboxylating, oxoacyl- and enoyl-reducing), EC 1.3.1.9
   H+ + NADH + (2E)-Hexadecenoyl-[acp] -> NAD + hexadecanoyl-acp  (cytosol)
   Genes: NP_414579.4 or NP_415804.1 or NP_416216.5 or NP_416319.1

17. Hexadecanoyl-[acyl-carrier protein:malonyl-CoA C-acyltransferase(decarboxylating, oxoacyl- and enoyl-reducing and thioester-hydrolysing), EC 1.3.1.10, 1.3.1.104, 1.3.1.39
   H+ + NADPH + (2E)-Hexadecenoyl-[acp] -> NADP + hexadecanoyl-acp  (cytosol)
   Genes: NP_414579.4 or NP_415804.1 or NP_416216.5 or NP_416319.1

18. trans hexadecenoyl-[acp] reductase, EC 1.3.1.9
   H+ + NADH + (2E)-Hexadecenoyl-[acp] -> NAD + Palmitoyl-ACP  (cytosol)
   Genes: NP_415804.1

19. 3-oxoacyl-[acyl-carrier-protein] synthase (n-C18:0), EC 2.3.1.179, 2.3.1.41
   H+ + Malonyl-acyl-carrierprotein- + Palmitoyl-ACP -> CO2 + ACP + 3-Oxooctadecanoyl-[acyl-carrier protein]  (cytosol)
   Genes: NP_415613.1 or NP_416826.1

20. 3-oxoacyl-[acyl-carrier-protein] reductase (n-C18:0), EC 1.1.1.100
   H+ + NADPH + 3-Oxooctadecanoyl-[acyl-carrier protein] <-> NADP + R-3-Hydroxyoctadecanoyl-acyl-carrierprotein-  (cytosol)
   Genes: NP_415611.1

21. 3-hydroxyacyl-[acyl-carrier-protein] dehydratase (n-C18:0), EC 4.2.1.59
   R-3-Hydroxyoctadecanoyl-acyl-carrierprotein- -> H2O + trans-octadec-2-enoyl-[acyl-carrier protein]  (cytosol)
   Genes: NP_414722.1 or NP_415474.1

22. trans hexadecenoyl-[acp] reductase (NADPH, B-specific), EC 1.3.1.10, 1.3.1.104, 1.3.1.39
   H+ + NADPH + (2E)-Hexadecenoyl-[acp] <-> NADP + Palmitoyl-ACP  (cytosol)
   Genes: NP_415804.1

23. (3R)-3-Hydroxybutanoyl-[acyl-carrier-protein] hydro-lyase, EC 4.2.1.59
   (R)-3-Hydroxyoctanoyl-[acyl-carrier protein] -> H2O + (2E)-Octenoyl-[acp]  (cytosol)
   Genes: NP_414579.4 or NP_414722.1 or NP_415474.1 or NP_416216.5 or NP_416319.1

24. Octanoyl-[acyl-carrier protein]:malonyl-CoA C-acyltransferase(decarboxylating, oxoacyl- and enoyl-reducing), EC 1.3.1.9
   H+ + NADH + (2E)-Octenoyl-[acp] -> NAD + Octanoyl-ACP  (cytosol)
   Genes: NP_414579.4 or NP_415804.1 or NP_416216.5 or NP_416319.1

25. Octanoyl-[acyl-carrier protein]:malonyl-[acyl-carrier-protein] C-acyltransferase (decarboxylating), EC 2.3.1.179, 2.3.1.41
   H+ + Octanoyl-ACP + Malonyl-acyl-carrierprotein- -> CO2 + 3-oxodecanoyl-acp + ACP  (cytosol)
   Genes: NP_414579.4 or NP_415609.1 or NP_415613.1 or NP_416216.5 or NP_416319.1 or NP_416826.1

26. (3R)-3-Hydroxydecanoyl-[acyl-carrier-protein]:NADP+ oxidoreductase, EC 1.1.1.100
   H+ + NADPH + 3-oxodecanoyl-acp -> NADP + (R)-3-Hydroxydecanoyl-[acyl-carrier protein]  (cytosol)
   Genes: NP_414579.4 or NP_415611.1 or NP_416216.5 or NP_416319.1

27. (3R)-3-Hydroxybutanoyl-[acyl-carrier-protein] hydro-lyase, EC 4.2.1.59
   (R)-3-Hydroxydecanoyl-[acyl-carrier protein] <-> H2O + (2E)-Decenoyl-[acp]  (cytosol)
   Genes: NP_414579.4 or NP_414722.1 or NP_415474.1 or NP_416216.5 or NP_416319.1

28. Decanoyl-[acyl-carrier protein]:malonyl-CoA C-acyltransferase(decarboxylating, oxoacyl- and enoyl-reducing), EC 1.3.1.9
   H+ + NADH + (2E)-Decenoyl-[acp] -> NAD + Decanoyl-ACP  (cytosol)
   Genes: NP_414579.4 or NP_415804.1 or NP_416216.5 or NP_416319.1

29. Decanoyl-[acyl-carrier protein]:malonyl-[acyl-carrier-protein] C-acyltransferase (decarboxylating), EC 2.3.1.179, 2.3.1.41
   H+ + Decanoyl-ACP + Malonyl-acyl-carrierprotein- -> CO2 + 3-oxododecanoyl-acp + ACP  (cytosol)
   Genes: NP_414579.4 or NP_415609.1 or NP_415613.1 or NP_416216.5 or NP_416319.1 or NP_416826.1

30. (3R)-3-Hydroxydodecanoyl-[acyl-carrier-protein]:NADP+ oxidoreductase, EC 1.1.1.100
   NADP + D-3-Hydroxydodecanoyl-[acp] <-> H+ + NADPH + 3-oxododecanoyl-acp  (cytosol)
   Genes: NP_414579.4 or NP_415611.1 or NP_416216.5 or NP_416319.1

31. Decanoyl-[acyl-carrier protein]:malonyl-CoA C-acyltransferase(decarboxylating, oxoacyl- and enoyl-reducing and thioester-hydrolysing), EC 1.3.1.10, 1.3.1.104, 1.3.1.39
   H+ + NADPH + (2E)-Decenoyl-[acp] -> NADP + Decanoyl-ACP  (cytosol)
   Genes: NP_414579.4 or NP_415804.1 or NP_416216.5 or NP_416319.1

32. Octanoyl-[acyl-carrier protein]:malonyl-CoA C-acyltransferase(decarboxylating, oxoacyl- and enoyl-reducing and thioester-hydrolysing), EC 1.3.1.10, 1.3.1.104, 1.3.1.39
   H+ + NADPH + (2E)-Octenoyl-[acp] -> NADP + Octanoyl-ACP  (cytosol)
   Genes: NP_414579.4 or NP_415804.1 or NP_416216.5 or NP_416319.1

33. (3R)-3-Hydroxypalmitoyl-[acyl-carrier-protein] hydro-lyase, EC 4.2.1.59
   HMA <-> H2O + (2E)-Tetradecenoyl-[acp]  (cytosol)
   Genes: NP_414579.4 or NP_414722.1 or NP_415474.1 or NP_416216.5 or NP_416319.1

34. Tetradecanoyl-[acyl-carrier protein]:malonyl-CoA C-acyltransferase(decarboxylating, oxoacyl- and enoyl-reducing), EC 1.3.1.9
   H+ + NADH + (2E)-Tetradecenoyl-[acp] -> NAD + Myristoyl-ACP  (cytosol)
   Genes: NP_414579.4 or NP_415804.1 or NP_416216.5 or NP_416319.1

35. Tetradecanoyl-[acyl-carrier protein]:malonyl-[acyl-carrier-protein] C-acyltransferase (decarboxylating), EC 2.3.1.179, 2.3.1.41
   H+ + Myristoyl-ACP + Malonyl-acyl-carrierprotein- -> CO2 + 3-oxohexadecanoyl-acp + ACP  (cytosol)
   Genes: NP_414579.4 or NP_415609.1 or NP_415613.1 or NP_416216.5 or NP_416319.1 or NP_416826.1

36. (3R)-3-Hydroxypalmitoyl-[acyl-carrier-protein]:NADP+ oxidoreductase, EC 1.1.1.100
   NADP + R-3-hydroxypalmitoyl-acyl-carrierprotein- <-> H+ + NADPH + 3-oxohexadecanoyl-acp  (cytosol)
   Genes: NP_414579.4 or NP_415611.1 or NP_416216.5 or NP_416319.1

37. Tetradecanoyl-[acyl-carrier protein]:malonyl-CoA C-acyltransferase(decarboxylating, oxoacyl- and enoyl-reducing and thioester-hydrolysing), EC 1.3.1.10, 1.3.1.104, 1.3.1.39
   H+ + NADPH + (2E)-Tetradecenoyl-[acp] -> NADP + Myristoyl-ACP  (cytosol)
   Genes: NP_414579.4 or NP_415804.1 or NP_416216.5 or NP_416319.1

38. (3R)-3-Hydroxybutanoyl-[acyl-carrier protein]:NADP+ oxidoreductase, EC 1.1.1.100
   NADP + (R)-3-Hydroxybutanoyl-[acyl-carrier protein] <-> H+ + NADPH + Acetoacetyl-ACP  (cytosol)
   Genes: NP_414579.4 or NP_415611.1 or NP_416216.5 or NP_416319.1

39. Acyl-[acyl-carrier-protein]:malonyl-[acyl-carrier-protein] C-acyltransferase (decarboxylating), EC 2.3.1.179, 2.3.1.41
   H+ + Malonyl-acyl-carrierprotein- + Acetyl-ACP -> CO2 + Acetoacetyl-ACP + ACP  (cytosol)
   Genes: NP_414579.4 or NP_415609.1 or NP_415613.1 or NP_416216.5 or NP_416319.1 or NP_416826.1

40. Dodecanoyl-[acyl-carrier protein]: malonyl-CoA C-acyltransferase(decarboxylating, oxoacyl- and enoyl-reducing and thioester-hydrolysing), EC 1.3.1.10, 1.3.1.104, 1.3.1.39
   H+ + NADPH + (2E)-Dodecenoyl-[acp] -> NADP + Dodecanoyl-ACP  (cytosol)
   Genes: NP_414579.4 or NP_415804.1 or NP_416216.5 or NP_416319.1

41. 4-methyl-3-oxo-hexanoyl-ACP:NADP+ oxidoreductase, EC 1.1.1.100
   H+ + NADPH + 4-methyl-3-oxo-hexanoyl-ACP <-> NADP + 4-methyl-3-hydroxy-hexanoyl-ACP  (cytosol)
   Genes: NP_415611.1

42. 6-methyl-3-oxo-octanoyl-ACP:NADP+ oxidoreductase, EC 1.1.1.100
   H+ + NADPH + 6-methyl-3-oxo-octanoyl-ACP <-> NADP + 6-methyl-3-hydroxy-octanoyl-ACP  (cytosol)
   Genes: NP_415611.1

43. 8-methyl-3-oxo-decanoyl-ACP:NADP+ oxidoreductase, EC 1.1.1.100
   H+ + NADPH + 8-methyl-3-oxo-decanoyl-ACP <-> NADP + 8-methyl-3-hydroxy-decanoyl-ACP  (cytosol)
   Genes: NP_415611.1

44. 10-methyl-3-oxo-dodecanoyl-ACP:NADP+ oxidoreductase, EC 1.1.1.100
   H+ + NADPH + 10-methyl-3-oxo-dodecanoyl-ACP <-> NADP + 10-methyl-3-hydroxy-dodecanoyl-ACP  (cytosol)
   Genes: NP_415611.1

45. 12-methyl-3-oxo-tetra-decanoyl-ACP:NADP+ oxidoreductase, EC 1.1.1.100
   H+ + NADPH + 12-methyl-3-oxo-tetra-decanoyl-ACP <-> NADP + 12-methyl-3-hydroxy-tetra-decanoyl-ACP  (cytosol)
   Genes: NP_415611.1

46. 14-methyl-3-oxo-hexa-decanoyl-ACP:NADP+ oxidoreductase, EC 1.1.1.100
   H+ + NADPH + 14-methyl-3-oxo-hexa-decanoyl-ACP <-> NADP + 14-methyl-3-hydroxy-hexa-decanoyl-ACP  (cytosol)
   Genes: NP_415611.1

47. 5-methyl-3-oxo-hexanoyl-ACP:NADP+ oxidoreductase, EC 1.1.1.100
   H+ + NADPH + 5-methyl-3-oxo-hexanoyl-ACP <-> NADP + 5-methyl-3-hydroxy-hexanoyl-ACP  (cytosol)
   Genes: NP_415611.1

48. 7-methyl-3-oxo-octanoyl-ACP:NADP+ oxidoreductase, EC 1.1.1.100
   H+ + NADPH + 7-methyl-3-oxo-octanoyl-ACP <-> NADP + 7-methyl-3-hydroxy-octanoyl-ACP  (cytosol)
   Genes: NP_415611.1

49. 9-methyl-3-oxo-decanoyl-ACP:NADP+ oxidoreductase, EC 1.1.1.100
   H+ + NADPH + 9-methyl-3-oxo-decanoyl-ACP <-> NADP + 9-methyl-3-hydroxy-decanoyl-ACP  (cytosol)
   Genes: NP_415611.1

50. 11-methyl-3-oxo-dodecanoyl-ACP:NADP+ oxidoreductase, EC 1.1.1.100
   H+ + NADPH + 11-methyl-3-oxo-dodecanoyl-ACP <-> NADP + 11-methyl-3-hydroxy-dodecanoyl-ACP  (cytosol)
   Genes: NP_415611.1

51. 13-methyl-3-oxo-tetra-decanoyl-ACP:NADP+ oxidoreductase, EC 1.1.1.100
   H+ + NADPH + 13-methyl-3-oxo-tetra-decanoyl-ACP <-> NADP + 13-methyl-3-hydroxy-tetra-decanoyl-ACP  (cytosol)
   Genes: NP_415611.1

52. 15-methyl-3-oxo-hexa-decanoyl-ACP:NADP+ oxidoreductase, EC 1.1.1.100
   H+ + NADPH + 15-methyl-3-oxo-hexa-decanoyl-ACP <-> NADP + 15-methyl-3-hydroxy-hexa-decanoyl-ACP  (cytosol)
   Genes: NP_415611.1

53. 4-methyl-3-oxo-pentanoyl-ACP:NADP+ oxidoreductase, EC 1.1.1.100
   H+ + NADPH + 4-methyl-3-oxo-pentanoyl-ACP <-> NADP + 4-methyl-3-hydroxy-pentanoyl-ACP  (cytosol)
   Genes: NP_415611.1

54. 6-methyl-3-oxo-heptanoyl-ACP:NADP+ oxidoreductase, EC 1.1.1.100
   H+ + NADPH + 6-methyl-3-oxo-heptanoyl-ACP <-> NADP + 6-methyl-3-hydroxy-heptanoyl-ACP  (cytosol)
   Genes: NP_415611.1

55. 8-methyl-3-oxo-nonanoyl-ACP:NADP+ oxidoreductase, EC 1.1.1.100
   H+ + NADPH + 8-methyl-3-oxo-nonanoyl-ACP <-> NADP + 8-methyl-3-hydroxy-nonanoyl-ACP  (cytosol)
   Genes: NP_415611.1

56. 10-methyl-3-oxo-undecanoyl-ACP:NADP+ oxidoreductase, EC 1.1.1.100
   H+ + NADPH + 10-methyl-3-oxo-undecanoyl-ACP <-> NADP + 10-methyl-3-hydroxy-undecanoyl-ACP  (cytosol)
   Genes: NP_415611.1

57. 12-methyl-3-oxo-tridecanoyl-ACP:NADP+ oxidoreductase, EC 1.1.1.100
   H+ + NADPH + 12-methyl-3-oxo-tridecanoyl-ACP <-> NADP + 12-methyl-3-hydroxy-tridecanoyl-ACP  (cytosol)
   Genes: NP_415611.1

58. 14-methyl-3-oxo-pentadecanoyl-ACP:NADP+ oxidoreductase, EC 1.1.1.100
   H+ + NADPH + 14-methyl-3-oxo-pentadecanoyl-ACP <-> NADP + 14-methyl-3-hydroxy-pentadecanoyl-ACP  (cytosol)
   Genes: NP_415611.1

59. 3-Hydroxyoctodecanoyl-ACP:NADP+ oxidoreductase, EC 1.1.1.100
   H+ + NADPH + 3-Oxooctodecanoyl-ACP <-> NADP + 3-Hydroxyoctodecanoyl-ACP  (cytosol)
   Genes: NP_415611.1

60. acyl-[acyl-carrier-protein]:NAD+ oxidoreductase, EC 1.3.1.9
   H+ + NADH + trans-2,3-Dehydroacyl-[acyl-carrier protein] -> NAD + Acyl-[acyl-carrier protein]  (cytosol)
   Genes: NP_415804.1

61. Acyl-[acyl-carrier protein]:NADP+ oxidoreductase (A-specific), EC 1.3.1.10, 1.3.1.104, 1.3.1.39
   H+ + NADPH + trans-2,3-Dehydroacyl-[acyl-carrier protein] -> NADP + Acyl-[acyl-carrier protein]  (cytosol)
   Genes: NP_415804.1

62. (3R)-3-Hydroxypalmitoyl-[acyl-carrier protein] hydro-lyase, EC 4.2.1.59
   R-3-hydroxypalmitoyl-acyl-carrierprotein- <-> H2O + 2-Hexadecenoyl-[acyl-carrier protein]  (cytosol)
   Genes: NP_414722.1 or NP_415474.1

63. rxn07579, EC 1.3.1.9
   H+ + NADH + (2E)-Octadecenoyl-[acp] -> NAD + Stearoyl-[acyl-carrier protein]  (cytosol)
   Genes: NP_415804.1

64. 3-oxoacyl-[acyl-carrier-protein] synthase (n-C12:1), EC 2.3.1.179, 2.3.1.41
   H+ + Malonyl-acyl-carrierprotein- + cis-dec-3-enoyl-[acyl-carrier protein] -> CO2 + ACP + 3-oxo-cis-dodec-5-enoyl-[acyl-carrier protein]  (cytosol)
   Genes: NP_415613.1 or NP_416826.1

65. 3-oxoacyl-[acyl-carrier-protein] reductase (n-C12:1), EC 1.1.1.100
   H+ + NADPH + 3-oxo-cis-dodec-5-enoyl-[acyl-carrier protein] <-> NADP + (R)-3-hydroxy-cis-dodec-5-enoyl-[acyl-carrier protein]  (cytosol)
   Genes: NP_415611.1

66. 3-hydroxyacyl-[acyl-carrier-protein] dehydratase (n-C12:1), EC 4.2.1.59
   (R)-3-hydroxy-cis-dodec-5-enoyl-[acyl-carrier protein] -> H2O + trans-3-cis-5-dodecenoyl-[acyl-carrier protein]  (cytosol)
   Genes: NP_414722.1 or NP_415474.1

67. enoyl-[acyl-carrier-protein] reductase (NADH) (n-C12:1), EC 1.3.1.9
   H+ + NADH + trans-3-cis-5-dodecenoyl-[acyl-carrier protein] <-> NAD + cis-dodec-5-enoyl-[acyl-carrier protein]  (cytosol)
   Genes: NP_415804.1

68. 3-oxoacyl-[acyl-carrier-protein] synthase (n-C14:1), EC 2.3.1.179, 2.3.1.41
   H+ + Malonyl-acyl-carrierprotein- + cis-dodec-5-enoyl-[acyl-carrier protein] -> CO2 + ACP + 3-oxo-cis-myristol-7-eoyl-[acyl-carrier protein]  (cytosol)
   Genes: NP_415613.1 or NP_416826.1

69. 3-oxoacyl-[acyl-carrier-protein] reductase (n-C14:1), EC 1.1.1.100
   H+ + NADPH + 3-oxo-cis-myristol-7-eoyl-[acyl-carrier protein] <-> NADP + (R)-3-hydroxy-cis-myristol-7-eoyl-[acyl-carrier protein]  (cytosol)
   Genes: NP_415611.1

70. 3-hydroxyacyl-[acyl-carrier-protein] dehydratase (n-C14:1), EC 4.2.1.59
   (R)-3-hydroxy-cis-myristol-7-eoyl-[acyl-carrier protein] -> H2O + trans-3-cis-7-myristoleoyl-[acyl-carrier protein]  (cytosol)
   Genes: NP_414722.1 or NP_415474.1

71. enoyl-[acyl-carrier-protein] reductase (NADH) (n-C14:1), EC 1.3.1.9
   H+ + NADH + trans-3-cis-7-myristoleoyl-[acyl-carrier protein] <-> NAD + Tetradecenoyl-ACP  (cytosol)
   Genes: NP_415804.1

72. 3-oxoacyl-[acyl-carrier-protein] synthase (n-C16:1), EC 2.3.1.179, 2.3.1.41
   H+ + Malonyl-acyl-carrierprotein- + Tetradecenoyl-ACP -> CO2 + ACP + 3-oxo-cis-palm-9-eoyl-[acyl-carrier protein]  (cytosol)
   Genes: NP_415613.1 or NP_416826.1

73. 3-oxoacyl-[acyl-carrier-protein] reductase (n-C16:1), EC 1.1.1.100
   H+ + NADPH + 3-oxo-cis-palm-9-eoyl-[acyl-carrier protein] <-> NADP + (R)-3-hydroxy-cis-palm-9-eoyl-[acyl-carrier protein]  (cytosol)
   Genes: NP_415611.1

74. 3-hydroxyacyl-[acyl-carrier-protein] dehydratase (n-C16:1), EC 4.2.1.59
   (R)-3-hydroxy-cis-palm-9-eoyl-[acyl-carrier protein] -> H2O + trans-3-cis-9-palmitoleoyl-[acyl-carrier protein]  (cytosol)
   Genes: NP_414722.1 or NP_415474.1

75. enoyl-[acyl-carrier-protein] reductase (NADH) (n-C16:1), EC 1.3.1.9
   H+ + NADH + trans-3-cis-9-palmitoleoyl-[acyl-carrier protein] <-> NAD + Hexadecenoyl-ACP  (cytosol)
   Genes: NP_415804.1

76. 3-oxoacyl-[acyl-carrier-protein] synthase (n-C18:1), EC 2.3.1.179, 2.3.1.41
   H+ + Malonyl-acyl-carrierprotein- + Hexadecenoyl-ACP -> CO2 + ACP + 3-oxo-cis-vacc-11-enoyl-[acyl-carrier protein]  (cytosol)
   Genes: NP_415613.1 or NP_416826.1

77. 3-oxoacyl-[acyl-carrier-protein] reductase (n-C18:1), EC 1.1.1.100
   H+ + NADPH + 3-oxo-cis-vacc-11-enoyl-[acyl-carrier protein] <-> NADP + (R)-3-hydroxy-cis-vacc-11-enoyl-[acyl-carrier protein]  (cytosol)
   Genes: NP_415611.1

78. 3-hydroxyacyl-[acyl-carrier-protein] dehydratase (n-C18:1), EC 4.2.1.59
   (R)-3-hydroxy-cis-vacc-11-enoyl-[acyl-carrier protein] -> H2O + trans-3-cis-11-vacceoyl-[acyl-carrier protein]  (cytosol)
   Genes: NP_414722.1 or NP_415474.1

79. enoyl-[acyl-carrier-protein] reductase (NADH) (n-C18:1), EC 1.3.1.9
   H+ + NADH + trans-3-cis-11-vacceoyl-[acyl-carrier protein] <-> NAD + Octadecenoyl-ACP  (cytosol)
   Genes: NP_415804.1

80. enoyl-[acyl-carrier-protein] reductase (NADPH) (n-C18:1), EC 1.3.1.10, 1.3.1.104, 1.3.1.39
   H+ + NADPH + trans-3-cis-11-vacceoyl-[acyl-carrier protein] <-> NADP + Octadecenoyl-ACP  (cytosol)
   Genes: NP_415804.1

81. enoyl-[acyl-carrier-protein] reductase (NADPH) (n-C16:1), EC 1.3.1.10, 1.3.1.104, 1.3.1.39
   H+ + NADPH + trans-3-cis-9-palmitoleoyl-[acyl-carrier protein] <-> NADP + Hexadecenoyl-ACP  (cytosol)
   Genes: NP_415804.1

82. enoyl-[acyl-carrier-protein] reductase (NADPH) (n-C14:1), EC 1.3.1.10, 1.3.1.104, 1.3.1.39
   H+ + NADPH + trans-3-cis-7-myristoleoyl-[acyl-carrier protein] <-> NADP + Tetradecenoyl-ACP  (cytosol)
   Genes: NP_415804.1

83. enoyl-[acyl-carrier-protein] reductase (NADPH) (n-C12:1), EC 1.3.1.10, 1.3.1.104, 1.3.1.39
   H+ + NADPH + trans-3-cis-5-dodecenoyl-[acyl-carrier protein] <-> NADP + cis-dodec-5-enoyl-[acyl-carrier protein]  (cytosol)
   Genes: NP_415804.1

84. b-ketoacyl synthetase (Iso-C14:0), EC 2.3.1.179, 2.3.1.41
   12 H+ + 8 NADPH + 4 Malonyl-acyl-carrierprotein- + Iso-C6:0 ACP -> 4 H2O + 4 CO2 + 8 NADP + 4 ACP + Iso-C14:0 ACP  (cytosol)
   Genes: NP_415613.1 or NP_416826.1

85. b-ketoacyl synthetase (Iso-C15:0), EC 2.3.1.179, 2.3.1.41
   12 H+ + 8 NADPH + 4 Malonyl-acyl-carrierprotein- + Iso-C7:0 ACP -> 4 H2O + 4 CO2 + 8 NADP + 4 ACP + iso-C15:0 ACP  (cytosol)
   Genes: NP_415613.1 or NP_416826.1

86. b-ketoacyl synthetase (C15:0), EC 2.3.1.179, 2.3.1.41
   15 H+ + 10 NADPH + 5 Malonyl-acyl-carrierprotein- + Fatty Acid (n-C5:0 ACP) -> 5 H2O + 5 CO2 + 10 NADP + 5 ACP + pentadecanoyl-ACP (n-C15:0ACP)  (cytosol)
   Genes: NP_415613.1 or NP_416826.1

87. b-ketoacyl synthetase (Iso-C16:0), EC 2.3.1.179, 2.3.1.41
   15 H+ + 10 NADPH + 5 Malonyl-acyl-carrierprotein- + Iso-C6:0 ACP -> 5 H2O + 5 CO2 + 10 NADP + 5 ACP + Iso-C16:0 ACP  (cytosol)
   Genes: NP_415613.1 or NP_416826.1

88. b-ketoacyl synthetase (C17:0), EC 2.3.1.179, 2.3.1.41
   18 H+ + 12 NADPH + 6 Malonyl-acyl-carrierprotein- + Fatty Acid (n-C5:0 ACP) -> 6 H2O + 6 CO2 + 12 NADP + 6 ACP + heptadecanoyl-ACP (n-C17:0ACP)  (cytosol)
   Genes: NP_415613.1 or NP_416826.1

Genes: NP_414579.4, NP_415804.1, NP_416216.5, NP_416319.1, NP_414722.1, NP_415474.1, NP_415611.1, NP_415609.1, NP_415613.1, NP_416826.1